A KEGG organism pathway
Organism: Legionella adelaidensis (Prokaryotes > Bacteria > other Gammaproteobacteria > Legionella)
Projected from a reference pathway through KEGG orthologs, so not all of it need apply to this organism.

Reaction sequence 1:
(1) L-Aspartate => 4-Phospho-L-aspartate. ATP + L-Aspartate <=> ADP + 4-Phospho-L-aspartate (R00480, EC 2.7.2.4). Catalysed by aspartate kinase: lysC_1 (NCTC12735_00817); bifunctional diaminopimelate decarboxylase / aspartate kinase: lysC_2 (NCTC12735_01266).
(2) 4-Phospho-L-aspartate => L-Aspartate 4-semialdehyde. L-Aspartate 4-semialdehyde + Orthophosphate + NADP+ <=> 4-Phospho-L-aspartate + NADPH + H+ (R02291, EC 1.2.1.11). Catalysed by aspartate-semialdehyde dehydrogenase: asd (NCTC12735_00339).
(3) L-Aspartate 4-semialdehyde => (2S,4S)-4-Hydroxy-2,3,4,5-tetrahydrodipicolinate. L-Aspartate 4-semialdehyde + Pyruvate <=> (2S,4S)-4-Hydroxy-2,3,4,5-tetrahydrodipicolinate + H2O (R10147, EC 4.3.3.7). Catalysed by 4-hydroxy-tetrahydrodipicolinate synthase: dapA (NCTC12735_00243).
(4) (2S,4S)-4-Hydroxy-2,3,4,5-tetrahydrodipicolinate => 2,3,4,5-Tetrahydrodipicolinate. 2,3,4,5-Tetrahydrodipicolinate + NAD+ + H2O <=> (2S,4S)-4-Hydroxy-2,3,4,5-tetrahydrodipicolinate + NADH + H+ (R04198, EC 1.17.1.8). Catalysed by 4-hydroxy-tetrahydrodipicolinate reductase: dapB (NCTC12735_01790). Alternatively: 2,3,4,5-Tetrahydrodipicolinate + NADP+ + H2O <=> (2S,4S)-4-Hydroxy-2,3,4,5-tetrahydrodipicolinate + NADPH + H+ (R04199, EC 1.17.1.8). Catalysed by 4-hydroxy-tetrahydrodipicolinate reductase: dapB.
(5) 2,3,4,5-Tetrahydrodipicolinate => N-Succinyl-2-L-amino-6-oxoheptanedioate. Succinyl-CoA + 2,3,4,5-Tetrahydrodipicolinate + H2O <=> CoA + N-Succinyl-2-L-amino-6-oxoheptanedioate (R04365, EC 2.3.1.117). Catalysed by 2,3,4,5-tetrahydropyridine-2,6-dicarboxylate N-succinyltransferase: dapD (NCTC12735_00712).
(6) N-Succinyl-2-L-amino-6-oxoheptanedioate => N-Succinyl-LL-2,6-diaminoheptanedioate. N-Succinyl-LL-2,6-diaminoheptanedioate + 2-Oxoglutarate <=> N-Succinyl-2-L-amino-6-oxoheptanedioate + L-Glutamate (R04475, EC 2.6.1.17). Catalysed by acetylornithine/N-succinyldiaminopimelate aminotransferase: argD (NCTC12735_00081).
(7) N-Succinyl-LL-2,6-diaminoheptanedioate => LL-2,6-Diaminoheptanedioate. N-Succinyl-LL-2,6-diaminoheptanedioate + H2O <=> Succinate + LL-2,6-Diaminoheptanedioate (R02734, EC 3.5.1.18). Catalysed by succinyl-diaminopimelate desuccinylase: dapE (NCTC12735_00713).
(8) LL-2,6-Diaminoheptanedioate <=> meso-2,6-Diaminoheptanedioate (R02735, EC 5.1.1.7). Catalysed by diaminopimelate epimerase: NCTC12735_00064, dapF (NCTC12735_01874).
(9) meso-2,6-Diaminoheptanedioate => L-Lysine. meso-2,6-Diaminoheptanedioate <=> L-Lysine + CO2 (R00451, EC 4.1.1.20). Catalysed by bifunctional diaminopimelate decarboxylase / aspartate kinase: lysC_2.

Reaction sequence 2:
(1) Oxaloacetate + Acetyl-CoA => Citrate. Citrate + CoA <=> Acetyl-CoA + H2O + Oxaloacetate (R00351, EC 2.3.3.5). Catalysed by 2-methylcitrate synthase: gltA (NCTC12735_00656).
(2) Citrate => Isocitrate. Citrate <=> cis-Aconitate + H2O (R01325, EC 4.2.1.3). Catalysed by aconitate hydratase A / 2-methylisocitrate dehydratase: acnA (NCTC12735_00670). Then: Isocitrate <=> cis-Aconitate + H2O (R01900, EC 4.2.1.3). Catalysed by aconitate hydratase A / 2-methylisocitrate dehydratase: acnA. Alternatively: Citrate <=> Isocitrate (R01324, EC 4.2.1.3). Catalysed by aconitate hydratase A / 2-methylisocitrate dehydratase: acnA.
(3) Isocitrate => 2-Oxoglutarate. Isocitrate + NADP+ <=> Oxalosuccinate + NADPH + H+ (R01899, EC 1.1.1.42). Catalysed by isocitrate dehydrogenase: icd_1 (NCTC12735_01411). Then: Oxalosuccinate <=> 2-Oxoglutarate + CO2 (R00268, EC 1.1.1.42). Catalysed by isocitrate dehydrogenase: icd_1. Alternatively: Isocitrate + NADP+ <=> 2-Oxoglutarate + CO2 + NADPH + H+ (R00267, EC 1.1.1.42). Catalysed by isocitrate dehydrogenase: icd_1.

Reaction sequence 3 (genes listed for only part of it):
(1) Phosphoenolpyruvate + D-Erythrose 4-phosphate => 2-Dehydro-3-deoxy-D-arabino-heptonate 7-phosphate. Phosphoenolpyruvate + D-Erythrose 4-phosphate + H2O <=> 2-Dehydro-3-deoxy-D-arabino-heptonate 7-phosphate + Orthophosphate (R01826, EC 2.5.1.54). Catalysed by 3-deoxy-7-phosphoheptulonate synthase: aroH (NCTC12735_01444).
(2) 2-Dehydro-3-deoxy-D-arabino-heptonate 7-phosphate => 3-Dehydroquinate. Reaction R03083. No gene is listed for this step.
(3) 3-Dehydroquinate => 3-Dehydroshikimate. 3-Dehydroquinate <=> 3-Dehydroshikimate + H2O (R03084, EC 4.2.1.10). Catalysed by 3-dehydroquinate dehydratase II: aroQ (NCTC12735_00426).
(4) 3-Dehydroshikimate => Shikimate. Shikimate + NADP+ <=> 3-Dehydroshikimate + NADPH + H+ (R02413, EC 1.1.1.25). Catalysed by shikimate dehydrogenase: aroE (NCTC12735_01597).
(5) Shikimate => Shikimate 3-phosphate. ATP + Shikimate <=> ADP + Shikimate 3-phosphate (R02412, EC 2.7.1.71). Catalysed by shikimate kinase: aroK (NCTC12735_01618).
(6) Shikimate 3-phosphate => 5-O-(1-Carboxyvinyl)-3-phosphoshikimate. Reaction R03460. No gene is listed for this step.
(7) 5-O-(1-Carboxyvinyl)-3-phosphoshikimate => Chorismate. 5-O-(1-Carboxyvinyl)-3-phosphoshikimate <=> Chorismate + Orthophosphate (R01714, EC 4.2.3.5). Catalysed by chorismate synthase: aroC (NCTC12735_00340).

Reaction sequence 4 (genes listed for only part of it):
(1) Glycerone phosphate <=> D-Glyceraldehyde 3-phosphate. D-Glyceraldehyde 3-phosphate <=> Glycerone phosphate (R01015, EC 5.3.1.1). Catalysed by triosephosphate isomerase (TIM): tpi (NCTC12735_01584).
(2) D-Glyceraldehyde 3-phosphate <=> 3-Phospho-D-glyceroyl phosphate. D-Glyceraldehyde 3-phosphate + Orthophosphate + NAD+ <=> 3-Phospho-D-glyceroyl phosphate + NADH + H+ (R01061, EC 1.2.1.12). Catalysed by glyceraldehyde 3-phosphate dehydrogenase (phosphorylating): gap (NCTC12735_01796).
(3) 3-Phospho-D-glyceroyl phosphate <=> 3-Phospho-D-glycerate. ATP + 3-Phospho-D-glycerate <=> ADP + 3-Phospho-D-glyceroyl phosphate (R01512, EC 2.7.2.3). Catalysed by phosphoglycerate kinase: pgk (NCTC12735_01795).
(4) 3-Phospho-D-glycerate <=> 2-Phospho-D-glycerate. Reaction R01518. No gene is listed for this step.
(5) 2-Phospho-D-glycerate <=> Phosphoenolpyruvate. 2-Phospho-D-glycerate <=> Phosphoenolpyruvate + H2O (R00658, EC 4.2.1.11). Catalysed by enolase 1/2/3: eno (NCTC12735_01505).
(6) Phosphoenolpyruvate => Pyruvate. ATP + Pyruvate <=> ADP + Phosphoenolpyruvate (R00200, EC 2.7.1.40). Catalysed by pyruvate kinase: pykF (NCTC12735_01794).

Reaction sequence 5 (genes listed for only part of it):
(1) D-Fructose 6-phosphate + D-Glyceraldehyde 3-phosphate <=> D-Erythrose 4-phosphate + D-Xylulose 5-phosphate (R01067, EC 2.2.1.1). Catalysed by transketolase: tktA (NCTC12735_01797).
(2) D-Erythrose 4-phosphate + D-Fructose 6-phosphate <=> Sedoheptulose 7-phosphate + D-Glyceraldehyde 3-phosphate. Reaction R08575. No gene is listed for this step.
(3) Sedoheptulose 7-phosphate + D-Glyceraldehyde 3-phosphate <=> D-Ribose 5-phosphate + D-Xylulose 5-phosphate (R01641, EC 2.2.1.1). Catalysed by transketolase: tktA.
(4) D-Xylulose 5-phosphate <=> D-Ribulose 5-phosphate. D-Ribulose 5-phosphate <=> D-Xylulose 5-phosphate (R01529, EC 5.1.3.1). Catalysed by ribulose-phosphate 3-epimerase: rpe (NCTC12735_01191).
(5) D-Ribulose 5-phosphate <=> D-Ribose 5-phosphate. Reaction R01056. No gene is listed for this step.

Further reactions:
* Pyruvate => (S)-2-Acetolactate. (S)-2-Acetolactate + CO2 <=> 2 Pyruvate (R00226, EC 2.2.1.6). Catalysed by acetolactate synthase I/II/III large subunit: budB (NCTC12735_00386).
* 2-Oxobutanoate => (S)-2-Aceto-2-hydroxybutanoate. Pyruvate + 2-Oxobutanoate <=> (S)-2-Aceto-2-hydroxybutanoate + CO2 (R08648, EC 2.2.1.6). Catalysed by acetolactate synthase I/II/III large subunit: budB.
* L-Cystathionine => L-Homocysteine. L-Cystathionine + H2O <=> L-Homocysteine + Ammonia + Pyruvate (R01286, EC 4.4.1.13). Catalysed by cysteine-S-conjugate beta-lyase: metC (NCTC12735_00709).
* N-Acetyl-L-glutamate 5-semialdehyde => N-Acetylornithine. N-Acetylornithine + 2-Oxoglutarate <=> N-Acetyl-L-glutamate 5-semialdehyde + L-Glutamate (R02283, EC 2.6.1.11). Catalysed by acetylornithine/N-succinyldiaminopimelate aminotransferase: argD.
* N-Acetyl-L-citrulline => L-Citrulline. N-Acetyl-L-citrulline + H2O <=> Acetate + L-Citrulline (R09107, EC 3.5.1.16). Catalysed by acetylornithine deacetylase: argE (NCTC12735_00951).
* L-Methionine => S-Adenosyl-L-methionine. Orthophosphate + Diphosphate + S-Adenosyl-L-methionine <=> ATP + L-Methionine + H2O (R00177, EC 2.5.1.6). Catalysed by S-adenosylmethionine synthetase: metK (NCTC12735_01449).
* Chorismate => Anthranilate. Chorismate + Ammonia <=> Anthranilate + Pyruvate + H2O (R00985, EC 4.1.3.27). Catalysed by anthranilate synthase: trpE (NCTC12735_01967).
* Chorismate => Anthranilate. Chorismate + L-Glutamine <=> Anthranilate + Pyruvate + L-Glutamate (R00986, EC 4.1.3.27). Catalysed by anthranilate synthase: trpE.
* Anthranilate => N-(5-Phospho-D-ribosyl)anthranilate. N-(5-Phospho-D-ribosyl)anthranilate + Diphosphate <=> Anthranilate + 5-Phospho-alpha-D-ribose 1-diphosphate (R01073, EC 2.4.2.18). Catalysed by anthranilate phosphoribosyltransferase: trpD (NCTC12735_00734).
* 1-(2-Carboxyphenylamino)-1-deoxy-D-ribulose 5-phosphate => Indoleglycerol phosphate. 1-(2-Carboxyphenylamino)-1-deoxy-D-ribulose 5-phosphate <=> Indoleglycerol phosphate + CO2 + H2O (R03508, EC 4.1.1.48). Catalysed by indole-3-glycerol phosphate synthase: trpC (NCTC12735_00735).
* N-Acetylornithine => L-Ornithine. N-Acetylornithine + H2O <=> Acetate + L-Ornithine (R00669, EC 3.5.1.16). Catalysed by acetylornithine deacetylase: argE.
* D-Fructose 6-phosphate <=> D-Fructose 1,6-bisphosphate. ATP + D-Fructose 6-phosphate <=> ADP + D-Fructose 1,6-bisphosphate (R00756, EC 2.7.1.11). Catalysed by ATP-dependent phosphofructokinase / diphosphate-dependent phosphofructokinase: pfp (NCTC12735_00313).
* D-Fructose 1,6-bisphosphate <=> D-Glyceraldehyde 3-phosphate. D-Fructose 1,6-bisphosphate <=> Glycerone phosphate + D-Glyceraldehyde 3-phosphate (R01068, EC 4.1.2.13). Catalysed by fructose-bisphosphate aldolase, class I: fda (NCTC12735_00423).
* (S)-1-Pyrroline-5-carboxylate => L-Proline. L-Proline + NADP+ <=> (S)-1-Pyrroline-5-carboxylate + NADPH + H+ (R01251, EC 1.5.1.2). Catalysed by pyrroline-5-carboxylate reductase: proC (NCTC12735_00372).
* Phenylpyruvate => L-Phenylalanine. L-Phenylalanine + 2-Oxoglutarate <=> Phenylpyruvate + L-Glutamate (R00694, EC 2.6.1.1, 2.6.1.9). Catalysed by aspartate aminotransferase: NCTC12735_01721; histidinol-phosphate aminotransferase: hisC-2 (NCTC12735_01253).
* 3-(4-Hydroxyphenyl)pyruvate => L-Tyrosine. L-Tyrosine + 2-Oxoglutarate <=> 3-(4-Hydroxyphenyl)pyruvate + L-Glutamate (R00734, EC 2.6.1.1, 2.6.1.9). Catalysed by aspartate aminotransferase: NCTC12735_01721; histidinol-phosphate aminotransferase: hisC-2.
* O-Acetyl-L-serine + Hydrogen sulfide => L-Cysteine. O-Acetyl-L-serine + Hydrogen sulfide <=> L-Cysteine + Acetate (R00897, EC 2.5.1.47). Catalysed by cysteine synthase: cbs (NCTC12735_00065).
* D-Ribose 5-phosphate => 5-Phospho-alpha-D-ribose 1-diphosphate. ATP + D-Ribose 5-phosphate <=> AMP + 5-Phospho-alpha-D-ribose 1-diphosphate (R01049, EC 2.7.6.1). Catalysed by ribose-phosphate pyrophosphokinase: prs (NCTC12735_00611), prsA (NCTC12735_01910).
* 3-(Imidazol-4-yl)-2-oxopropyl phosphate => L-Histidinol phosphate. L-Histidinol phosphate + 2-Oxoglutarate <=> 3-(Imidazol-4-yl)-2-oxopropyl phosphate + L-Glutamate (R03243, EC 2.6.1.9). Catalysed by histidinol-phosphate aminotransferase: hisC-2.
* L-Aspartate <=> Oxaloacetate. L-Aspartate + 2-Oxoglutarate <=> Oxaloacetate + L-Glutamate (R00355, EC 2.6.1.1). Catalysed by aspartate aminotransferase: NCTC12735_01721.
* L-Glutamate => L-Glutamine. ATP + L-Glutamate + Ammonia <=> ADP + Orthophosphate + L-Glutamine (R00253, EC 6.3.1.2). Catalysed by glutamine synthetase: glnA (NCTC12735_00902).
* Glycine <=> L-Serine. 5,10-Methylenetetrahydrofolate + Glycine + H2O <=> Tetrahydrofolate + L-Serine (R00945, EC 2.1.2.1). Catalysed by glycine hydroxymethyltransferase: glyA (NCTC12735_01210).
* L-Serine => Pyruvate. L-Serine <=> Pyruvate + Ammonia (R00220, EC 4.3.1.17). Catalysed by L-serine dehydratase: tdcG (NCTC12735_00743).
* (S)-1-Pyrroline-5-carboxylate => L-Proline. L-Proline + NAD+ <=> (S)-1-Pyrroline-5-carboxylate + NADH + H+ (R01248, EC 1.5.1.2). Catalysed by pyrroline-5-carboxylate reductase: proC.
* O-Phospho-L-serine => L-Cysteine. O-Phospho-L-serine + Hydrogen sulfide <=> L-Cysteine + Orthophosphate (R07274, EC 2.5.1.47). Catalysed by cysteine synthase: cbs.
* L-Phenylalanine => L-Tyrosine. Tetrahydrobiopterin + L-Phenylalanine + Oxygen <=> Dihydrobiopterin + L-Tyrosine + H2O (R01795, EC 1.14.16.1). Catalysed by phenylalanine-4-hydroxylase: phhA (NCTC12735_00392).

This pathway is Biosynthesis of amino acids - Legionella adelaidensis.
KEGG pathway ladl01230
Class: Pathway map

This map presents a modular architecture of the biosynthesis pathways of twenty amino acids, which may be viewed as consisting of the core part and its extensions. The core part is the KEGG module for conversion of three-carbon compounds from glyceraldehyde-3P to pyruvate, together with the pathways around serine and glycine. This KEGG module is the most conserved one in the KEGG MODULE database and is found in almost all the completely sequenced genomes. The extensions are the pathways containing the reaction modules RM001, RM033, RM032, and RM002 for biosynthesis of branched-chain amino acids (left) and basic amino acids (bottom), and the pathways for biosynthesis of histidine and aromatic amino acids (top right). It is interesting to note that the so-called essential amino acids that cannot be synthesized in human and other organisms generally appear in these extensions. Furthermore, the bottom extension of basic amino acids appears to be most divergent containing multiple pathways for lysine biosynthesis and multiple gene sets for arginine biosynthesis.

Modules complete in this genome:
* Citrate cycle, first carbon oxidation, oxaloacetate => 2-oxoglutarate (M00010)
* PRPP biosynthesis, ribose-5P => PRPP (M00005)
* Lysine biosynthesis, succinyl-DAP pathway, aspartate => lysine (M00016)
